Pathway: Integrated stress response (ISR) signaling pathway - Polaromonas sp. Pch-P
KEGG pathway poo04156
Organism: Polaromonas sp. Pch-P (Prokaryotes > Bacteria > Betaproteobacteria > Polaromonas)
Genes are placed on KEGG's reference pathway by orthology. The organism may not use every step.
Class: Cellular Processes > Cell growth and death

Genes
- htpG (F7R28_05190): molecular chaperone HtpG [K04079]
- F7R28_04965: tRNA-Met [K14230]
- F7R28_06760: tRNA-Met [K14230]
- F7R28_07360: tRNA-Ile [K14230]
- F7R28_07515: tRNA-OTHER [K14230]
- dnaK (F7R28_16180): molecular chaperone DnaK [K04043]
- groL (F7R28_20505): chaperonin GroEL [K04077; EC 5.6.1.7]
- F7R28_17960: gamma-glutamylcyclotransferase [K07232; EC 4.3.2.7]
